1897016.0 (lanl/friendlyNets): Folate biosynthesis
Organism: Roseburia sp. CAG:10041_57
3 reactions and 2 genes.
The model file names no subsystems; reactions are grouped by the subsystem or pathway that their identifiers have in BiGG, VMH, KEGG or MetaCyc, so a group may be only a fragment of its pathway.

1. 2-Amino-4-hydroxy-6-(erythro-1,2,3-trihydroxypropyl) dihydropteridine triphosphate hydrolase (rxn03174_c0), EC 3.5.4.16
   2,5-Diamino-6-(5'-triphosphoryl-3',4'-trihydroxy-2'-oxopentyl)- amino-4-oxopyrimidine => 7,8-Dihydroneopterin 3'-triphosphate + H2O  (cytosol)
   Genes: OLA60103.1

2. 7,8-dihydropteroate:L-glutamate ligase (ADP-forming) (rxn01603_c0), EC 6.3.2.12, 6.3.2.17
   Dihydropteroate + ATP + L-Glutamate => ADP + Phosphate + H+ + Dihydrofolate  (cytosol)
   Genes: OLA58689.1 and OLA58689.1

3. Tetrahydrofolate:L-glutamate gamma-ligase (ADP-forming) (rxn00689_c0), EC 6.3.2.17
   ATP + L-Glutamate + Tetrahydrofolate => THF-L-glutamate + ADP + Phosphate + H+  (cytosol)
   Genes: OLA58689.1

Genes: OLA60103.1, OLA58689.1